Pseudomonas_E_iridis_S13_bc10_testmultiplegenomes (TheMEMOLab/SalmonMicrobialGenomeAtlas_SMGA): Thiamine metabolism
Organism: an organism or community that the file does not name
9 reactions and 5 genes.

1. 4-amino-2-methyl-5-phosphomethylpyrimidine synthetase (AMPMS2)
   5-amino-1-(5-phospho-D-ribosyl)imidazole + H2O + NAD+ => 4-Amino-2-methyl-5-phosphomethylpyrimidine + 2 Formate + 3 H+ + NADH  (cytosol)
   Genes: Pseudomonas_E_iridis_S13_bc10__testmultiplegenomes.RAST.CDS.3970

2. phosphomethylpyrimidine kinase (PMPK), EC 2.7.4.7
   4-Amino-2-methyl-5-phosphomethylpyrimidine + ATP => 2-Methyl-4-amino-5-hydroxymethylpyrimidine diphosphate + ADP  (cytosol)
   Genes: Pseudomonas_E_iridis_S13_bc10__testmultiplegenomes.RAST.CDS.5320

3. thiamine-phosphate diphosphorylase (TMPPP), EC 2.5.1.3
   2-Methyl-4-amino-5-hydroxymethylpyrimidine diphosphate + 4-Methyl-5-(2-phosphoethyl)-thiazole + H+ => Diphosphate + Thiamin monophosphate  (cytosol)
   Genes: Pseudomonas_E_iridis_S13_bc10__testmultiplegenomes.RAST.CDS.5319

4. thiamine-phosphate kinase (TMPK), EC 2.7.4.16
   ATP + Thiamin monophosphate => ADP + Thiamine diphosphate  (cytosol)
   Genes: Pseudomonas_E_iridis_S13_bc10__testmultiplegenomes.RAST.CDS.5246

5. 4-amino-2-methyl-5-phosphomethylpyrimidine synthetase (AMPMS3)
   5-amino-1-(5-phospho-D-ribosyl)imidazole + S-Adenosyl-L-methionine => 4-Amino-2-methyl-5-phosphomethylpyrimidine + carbon monoxide + 5-Deoxyadenosine + Formate + 2 H+ + L-methionine  (cytosol)
   Genes: Pseudomonas_E_iridis_S13_bc10__testmultiplegenomes.RAST.CDS.3970

6. Glycine oxidase (GLYO)
   Glycine + O2 => Hydrogen peroxide + Iminoglycine  (cytosol)
   Genes: Pseudomonas_E_iridis_S13_bc10__testmultiplegenomes.RAST.CDS.5436

7. Glycine oxidase (GLYO1), EC 1.4.3.19, 1.4.3.3
   Glycine + H2O + O2 => glyoxylate + Hydrogen peroxide + Ammonium  (cytosol)
   Genes: Pseudomonas_E_iridis_S13_bc10__testmultiplegenomes.RAST.CDS.5436

8. hydroxymethylpyrimidine kinase (ATP) (HMPK1), EC 2.7.1.49
   4-Amino-5-hydroxymethyl-2-methylpyrimidine + ATP => 4-Amino-2-methyl-5-phosphomethylpyrimidine + ADP + H+  (cytosol)
   Genes: Pseudomonas_E_iridis_S13_bc10__testmultiplegenomes.RAST.CDS.5320

9. Thiamin Pyrophosphokinase (Ec 2.7.6.2) (TMDPK)
   ATP + Thiamin => AMP + H+ + Thiamine diphosphate  (cytosol)

Genes: Pseudomonas_E_iridis_S13_bc10__testmultiplegenomes.RAST.CDS.3970, Pseudomonas_E_iridis_S13_bc10__testmultiplegenomes.RAST.CDS.5436, Pseudomonas_E_iridis_S13_bc10__testmultiplegenomes.RAST.CDS.5320, Pseudomonas_E_iridis_S13_bc10__testmultiplegenomes.RAST.CDS.5246, Pseudomonas_E_iridis_S13_bc10__testmultiplegenomes.RAST.CDS.5319